One subsystem of agita_genomic (mishakula-group/Dechloromonas_agitata_GSM), a genome-scale metabolic model of an organism or community that the file does not name: 7 reactions and 1 gene.

1. L-Aspartate:2-oxoglutarate aminotransferase, EC 2.6.1.1, 2.6.1.57, 2.6.1.27
   2-Oxoglutarate-c0 + L-Aspartate-c0 ⇌ L-Glutamate-c0 + Oxaloacetate-c0  (cytosol)
   Genes: NZ_KI912532_1_2686672_2685488

2. L-Phenylalanine:2-oxoglutarate aminotransferase, EC 2.6.1.57
   2-Oxoglutarate-c0 + L-Phenylalanine-c0 ⇌ L-Glutamate-c0 + Phenylpyruvate-c0  (cytosol)
   Genes: NZ_KI912532_1_2686672_2685488

3. L-tyrosine:2-oxoglutarate aminotransferase, EC 2.6.1.57
   2-Oxoglutarate-c0 + L-Tyrosine-c0 ⇌ L-Glutamate-c0 + p-hydroxyphenylpyruvate-c0  (cytosol)
   Genes: NZ_KI912532_1_2686672_2685488

4. L-Cysteine:2-oxoglutarate aminotransferase, EC 2.6.1.1, 2.6.1.57, 2.6.1.27
   2-Oxoglutarate-c0 + L-Cysteine-c0 ⇌ L-Glutamate-c0 + Mercaptopyruvate-c0  (cytosol)
   Genes: NZ_KI912532_1_2686672_2685488

5. L-cysteate:2-oxoglutarate aminotransferase, EC 2.6.1.1, 2.6.1.57, 2.6.1.27
   2-Oxoglutarate-c0 + L-Cysteate-c0 ⇌ L-Glutamate-c0 + 3-Sulfopyruvate-c0  (cytosol)
   Genes: NZ_KI912532_1_2686672_2685488

6. 3-Sulfino-L-alanine:2-oxoglutarate aminotransferase, EC 2.6.1.1, 2.6.1.57, 2.6.1.27
   2-Oxoglutarate-c0 + 3-Sulfinoalanine-c0 ⇌ L-Glutamate-c0 + 3-Sulfinopyruvate  (cytosol)
   Genes: NZ_KI912532_1_2686672_2685488

7. L-erythro-4-Hydroxyglutamate:2-oxoglutarate aminotransferase, EC 2.6.1.1, 2.6.1.57, 2.6.1.27
   2-Oxoglutarate-c0 + L-erythro-4-Hydroxyglutamate-c0 ⇌ L-Glutamate-c0 + (2R)-2-hydroxy-4-oxopentanedioate  (cytosol)
   Genes: NZ_KI912532_1_2686672_2685488

Subsystem: L-aspartate biosynthesis